Maribacter_algarum (AuReMe/HoloInteract): pyrimidine ribonucleosides salvage I
Organism: Maribacter algarum (ex Zhang et al. 2020)
3 reactions and 3 genes.

1. nucleoside deaminase (CYTIDEAM2-RXN)
   H+ + H2O + cytidine → uridine + ammonium  (cytosol)
   Genes: (FEE95_RS16945) or (FEE95_RS04555)

2. uridine kinase (URIDINEKIN-RXN)
   uridine + ATP → H+ + UMP + ADP  (cytosol)
   Genes: FEE95_RS18280

3. uridine kinase (CYTIKIN-RXN)
   cytidine + ATP → CMP + ADP + H+  (cytosol)
   Genes: FEE95_RS18280